129 (SBRG/bigg_models): Histidine Metabolism
Organism: an organism or community that the file does not name
10 reactions and 9 genes.

1. Phosphoribosylpyrophosphate synthetase (PRPPS), EC 2.7.6.1
   ATP + alpha-D-Ribose 5-phosphate ⇌ AMP + H+ + 5-Phospho-alpha-D-ribose 1-diphosphate  (cytosol)
   Genes: EcDH1_2440

2. ATP phosphoribosyltransferase (ATPPRT), EC 2.4.2.17
   ATP + 5-Phospho-alpha-D-ribose 1-diphosphate → Diphosphate + 1-(5-Phosphoribosyl)-ATP  (cytosol)
   Genes: EcDH1_1638

3. Phosphoribosyl-ATP pyrophosphatase (PRATPP), EC 3.6.1.31
   1-(5-Phosphoribosyl)-ATP + H2O → Diphosphate + H+ + 1-(5-Phosphoribosyl)-AMP  (cytosol)
   Genes: EcDH1_1631

4. Phosphoribosyl-AMP cyclohydrolase (PRAMPC), EC 3.5.4.19
   H2O + 1-(5-Phosphoribosyl)-AMP → 1-(5-Phosphoribosyl)-5-[(5-phosphoribosylamino)methylideneamino]imidazole-4-carboxamide  (cytosol)
   Genes: EcDH1_1631

5. 1-(5-phosphoribosyl)-5-[(5-phosphoribosylamino)methylideneamino)imidazole-4-carboxamide isomerase (PRMICI), EC 5.3.1.16
   1-(5-Phosphoribosyl)-5-[(5-phosphoribosylamino)methylideneamino]imidazole-4-carboxamide ⇌ 5-[(5-phospho-1-deoxyribulos-1-ylamino)methylideneamino]-1-(5-phosphoribosyl)imidazole-4-carboxamide  (cytosol)
   Genes: EcDH1_1633

6. Imidazole-glycerol-3-phosphate synthase (IG3PS), EC 2.4.2.-, 4.1.3.-, 4.3.2.
   5-[(5-phospho-1-deoxyribulos-1-ylamino)methylideneamino]-1-(5-phosphoribosyl)imidazole-4-carboxamide + L-Glutamine → L-Glutamate + 5-Amino-1-(5-Phospho-D-ribosyl)imidazole-4-carboxamide + D-erythro-1-(Imidazol-4-yl)glycerol 3-phosphate + H+  (cytosol)
   Genes: EcDH1_1634 and EcDH1_1632

7. Imidazoleglycerol-phosphate dehydratase (IGPDH), EC 4.2.1.19
   D-erythro-1-(Imidazol-4-yl)glycerol 3-phosphate → 3-(Imidazol-4-yl)-2-oxopropyl phosphate + H2O  (cytosol)
   Genes: EcDH1_1635

8. Histidinol-phosphate transaminase (HSTPT), EC 2.6.1.9
   L-Glutamate + 3-(Imidazol-4-yl)-2-oxopropyl phosphate → 2-Oxoglutarate + L-Histidinol phosphate  (cytosol)
   Genes: EcDH1_1636

9. Histidinol-phosphatase (HISTP), EC 3.1.3.15
   L-Histidinol phosphate + H2O → Phosphate + L-Histidinol  (cytosol)
   Genes: EcDH1_1635

10. Histidinol dehydrogenase (HISTD), EC 1.1.1.23
   H2O + L-Histidinol + 2 NAD+ → 2 NADH + 3 H+ + L-Histidine  (cytosol)
   Genes: EcDH1_1637